One subsystem of SRR9206083.asm1 (Gibbons-Lab/2021_microbiome_course_data), a genome-scale metabolic model of an organism or community that the file does not name: 20 reactions and 7 genes.
The model file names no subsystems; reactions are grouped by the subsystem or pathway that their identifiers have in BiGG, VMH, KEGG or MetaCyc, so a group may be only a fragment of its pathway.

1. DATP:cytidine 5'-phosphotransferase, EC 2.7.1.48
   Cytidine + DATP → CMP + DADP + H+  (cytosol)
   Genes: k141_23_12

2. DATP:uridine 5'-phosphotransferase, EC 2.7.1.48
   DATP + Uridine → DADP + H+ + UMP  (cytosol)
   Genes: k141_23_12

3. DCMP deaminase, EC 3.5.4.12
   DCMP + H2O + H+ → DUMP + Ammonium  (cytosol)
   Genes: k141_115_77 or k141_26_38

4. DGTP:cytidine 5'-phosphotransferase, EC 2.7.1.48
   Cytidine + DGTP → CMP + DGDP + H+  (cytosol)
   Genes: k141_23_12

5. DGTP:uridine 5'-phosphotransferase, EC 2.7.1.48
   DGTP + Uridine → DGDP + H+ + UMP  (cytosol)
   Genes: k141_23_12

6. Dihydropyrimidinase, EC 3.5.2.2
   5,6-dihydrouracil + H2O → N-Carbamoyl-beta-alanine + H+  (cytosol)

7. Beta-ureidopropionase, EC 3.5.1.6
   N-Carbamoyl-beta-alanine + H2O + 2 H+ → Beta-Alanine + CO2 + Ammonium  (cytosol)
   Genes: k141_37_141

8. DTTP:cytidine 5'-phosphotransferase, EC 2.7.1.48
   Cytidine + DTTP → CMP + DTDP + H+  (cytosol)
   Genes: k141_23_12

9. DTTP:uridine 5'-phosphotransferase, EC 2.7.1.48
   DTTP + Uridine → DTDP + H+ + UMP  (cytosol)
   Genes: k141_23_12

10. RNTR3_2
   CTP + Reduced FMN → DCTP + FMN C17H19N4O9P + H2O  (cytosol)
   Genes: k141_54_39

11. DCTP:cytidine 5'-phosphotransferase, EC 2.7.1.48
   Cytidine + DCTP → CMP + DCDP + H+  (cytosol)
   Genes: k141_23_12

12. DCTP:uridine 5'-phosphotransferase, EC 2.7.1.48
   DCTP + Uridine → DCDP + H+ + UMP  (cytosol)
   Genes: k141_23_12

13. RNTR4_2
   Reduced FMN + UTP → DUTP + FMN C17H19N4O9P + H2O  (cytosol)
   Genes: k141_54_39

14. DUTP:cytidine 5'-phosphotransferase, EC 2.7.1.48
   Cytidine + DUTP ⇌ CMP + DUDP + H+  (cytosol)
   Genes: k141_23_12

15. DUTP:uridine 5'-phosphotransferase, EC 2.7.1.48
   DUTP + Uridine → DUDP + H+ + UMP  (cytosol)
   Genes: k141_23_12

16. UTP:cytidine 5'-phosphotransferase, EC 2.7.1.48
   Cytidine + UTP → CMP + H+ + UDP  (cytosol)
   Genes: k141_23_12

17. UTP:uridine 5'-phosphotransferase, EC 2.7.1.48
   Uridine + UTP → H+ + UDP + UMP  (cytosol)
   Genes: k141_23_12

18. ITP:cytidine 5'-phosphotransferase, EC 2.7.1.48
   Cytidine + ITP → CMP + H+ + IDP  (cytosol)
   Genes: k141_23_12 or k141_97_80

19. Pyruvate kinase(5), EC 2.7.1.40
   H+ + IDP + Phosphoenolpyruvate → ITP + Pyruvate  (cytosol)
   Genes: k141_101_83

20. Uridine kinase (ITP:Uridine), EC 2.7.1.48
   ITP + Uridine → H+ + IDP + UMP  (cytosol)
   Genes: k141_23_12 or k141_97_80

Subsystem: Pyrimidine metabolism